One subsystem of Path2Models BMID000000141956, a genome-scale metabolic model of Methylobacillus flagellatus (strain KT / ATCC 51484 / DSM 6875): 42 reactions and 51 genes.
The model assigns no subsystems; reactions are grouped by the KEGG pathway of their KEGG reaction, so a group may be only a fragment of its pathway. Arrows are two-way because the pipeline did not curate directions.

reaction | equation | compartment | EC | gene rule | PMID
protoheme IX farnesyltransferase | H2O + heme b + Farnesyl diphosphate <-> diphosphate(3-) + ferroheme o | intracellular | 2.5.1.- | Mfla_1291 or MetaCyc_GHWJ_1320_MONOMER | -
L-glutamate:tRNA(Glu) ligase (AMP-forming) | ATP + L-glutamate + tRNA(Glu) <-> diphosphate(3-) + AMP + L-glutamyl-tRNA(Glu) | intracellular | 6.1.1.17, 6.1.1.24 | Mfla_1590 or MetaCyc_GHWJ_1132_MONOMER or MetaCyc_GHWJ_1629_MONOMER | -
L-glutamate-semialdehyde: NADP+ oxidoreductase(L-glutamyl-tRNA(Glu)-forming) | H(+) + NADPH + L-glutamyl-tRNA(Glu) <-> (S)-4-amino-5-oxopentanoic acid zwitterion + NADP(+) + tRNA(Glu) | intracellular | 1.2.1.70 | Mfla_2473 or MetaCyc_GHWJ_2532_MONOMER | -
(S)-4-Amino-5-oxopentanoate 4,5-aminomutase | 5-aminolevulinate <-> (S)-4-amino-5-oxopentanoic acid zwitterion | intracellular | 5.4.3.8 | Mfla_2664 or MetaCyc_GHWJ_2725_MONOMER | -
magnesium-protoporphyrin-IX 13-monomethyl ester,NADPH:oxygen oxidoreductase (hydroxylating) | H2O + NADP(+) + 131-hydroxy-magnesium-protoporphyrin IX 13-monomethyl ester <-> H(+) + dioxygen + NADPH + magnesium-protoporphyrin IX 13-monomethyl ester | intracellular | 1.14.13.81 | - | -
S-adenosyl-L-methionine:magnesium-protoporphyrin-IX O-methyltransferase | S-adenosyl-L-homocysteine + magnesium-protoporphyrin IX 13-monomethyl ester <-> S-adenosyl-L-methionine + Mg-protoporphyrin | intracellular | 2.1.1.11 | - | -
coproporphyrinogen-III:S-adenosyl-L-methionine oxidoreductase(decarboxylating) | 2 CO(2) + 2 5'-deoxyadenosine + protoporphyrinogen(2-) + 2 L-methionine zwitterion <-> 2 S-adenosyl-L-methionine + coproporphyrinogen III(4-) | intracellular | 1.3.99.22 | Mfla_0040 or Mfla_0346 or MetaCyc_GHWJ_41_MONOMER | -
S-adenosyl-L-methionine:uroporphyrin-III C-methyltransferase | H(+) + 2 S-adenosyl-L-homocysteine + dihydrosirohydrochlorin <-> 2 S-adenosyl-L-methionine + uroporphyrinogen III(8-) | intracellular | 2.1.1.107 | Mfla_0033 or Mfla_0322 or Mfla_0652 | -
S-adenosyl-L-methionine:precorrin-4 C11 methyltransferase | H(+) + precorrin-5(8-) + S-adenosyl-L-homocysteine <-> precorrin-4(8-) + S-adenosyl-L-methionine | intracellular | 2.1.1.133 | MetaCyc_GHWJ_339_MONOMER | -
Uroporphyrinogen-III carboxy-lyase | 4 H(+) + uroporphyrinogen III(8-) <-> 4 CO(2) + coproporphyrinogen III(4-) | intracellular | 4.1.1.37 | Mfla_2666 or MetaCyc_GHWJ_2727_MONOMER | -
Coproporphyrinogen:oxygen oxidoreductase(decarboxylating) | 2 H(+) + dioxygen + coproporphyrinogen III(4-) <-> 2 CO(2) + 2 H2O + protoporphyrinogen(2-) | intracellular | 1.3.3.3 | Mfla_0346 or Mfla_0040 or MetaCyc_GHWJ_363_MONOMER | -
Uroporphyrinogen I carboxy-lyase | 4 H(+) + uroporphyrinogen I <-> 4 CO(2) + coproporphyrinogen I | intracellular | 4.1.1.37 | Mfla_2666 or MetaCyc_GHWJ_2727_MONOMER | -
protoporphyrinogen-IX:oxygen oxidoreductase | 3 hydrogen peroxide + Protoporphyrin <-> protoporphyrinogen(2-) + 3 dioxygen | intracellular | 1.3.3.4 | - | -
magnesium-protoporphyrin-IX 13-monomethyl ester,NADPH:oxygen oxidoreductase (hydroxylating) | 2 H2O + NADP(+) + 131-oxo-magnesium-protoporphyrin IX 13-monomethyl ester <-> H(+) + dioxygen + NADPH + 131-hydroxy-magnesium-protoporphyrin IX 13-monomethyl ester | intracellular | 1.14.13.81 | - | -
magnesium-protoporphyrin-IX 13-monomethyl ester,NADPH:oxygen oxidoreductase (hydroxylating) | 2 H2O + NADP(+) + divinyl protochlorophyllide a <-> H(+) + dioxygen + NADPH + 131-oxo-magnesium-protoporphyrin IX 13-monomethyl ester | intracellular | 1.14.13.81 | - | -
Hydroxymethylbilane hydro-lyase(cyclizing) | H2O + uroporphyrinogen III(8-) <-> preuroporphyrinogen(8-) | intracellular | 4.2.1.75 | Mfla_0034 | -
porphobilinogen:(4-[2-carboxyethyl]-3-[carboxymethyl]pyrrol-2-yl)methyltransferase (hydrolysing) | H2O + 4 porphobilinogen(1-) <-> 4 NH4(+) + preuroporphyrinogen(8-) | intracellular | 2.5.1.61, 4.2.1.24, 4.3.1.8 | Mfla_0035 | -
Magnesium-protoporphyrin IX chelatase | H2O + ATP + Mg(2+) + Protoporphyrin <-> 3 H(+) + ADP + phosphate + Mg-protoporphyrin | intracellular | 6.6.1.1 | MetaCyc_GHWJ_2569_MONOMER | -
Chlorophyllide-a:NADP+ 7,8-oxidoreductase | H(+) + NADPH + monovinyl protochlorophyllide a <-> NADP(+) + chlorophyllide a | intracellular | 1.3.1.33 | - | -
ATP-dependent ferredoxin:protochlorophyllide-a 7,8-oxidoreductase | reduced ferredoxin + 2 ATP + chlorophyllide a <-> oxidized ferredoxin + 2 ADP + 2 phosphate + monovinyl protochlorophyllide a | intracellular | 1.3.7.7 | - | -
chlorophyllide-a:NADP+ oxidoreductase | H(+) + NADPH + divinyl protochlorophyllide a <-> NADP(+) + monovinyl protochlorophyllide a | intracellular | 1.3.1.33, 1.3.1.75 | - | -
R05222 | H(+) + GTP + adenosylcobinamide phosphate(1-) <-> diphosphate(3-) + adenosylcobinamide-GDP | intracellular | 2.7.7.62 | Mfla_0113 or MetaCyc_GHWJ_124_MONOMER | -
R05223 | H(+) + GMP(3-) + adenosylcobalamin <-> adenosylcobinamide-GDP + alpha-ribazole | intracellular | 2.7.8.26 | Mfla_0099 or MetaCyc_GHWJ_109_MONOMER | -
R04594 | alpha-ribazole + phosphate <-> alpha-ribazole 5'-phosphate(2-) + H2O | intracellular | 3.1.3.73 | Mfla_0100 or MetaCyc_GHWJ_110_MONOMER | -
Nicotinate-nucleotide:dimethylbenzimidazole phospho-D-ribosyltransferase | H(+) + alpha-ribazole 5'-phosphate(2-) + nicotinate <-> 5,6-dimethylbenzimidazole + nicotinate beta-D-ribonucleotide | intracellular | 2.4.2.21 | Mfla_0098 or MetaCyc_GHWJ_108_MONOMER | -
protoheme ferro-lyase (protoporphyrin-forming) | 2 H(+) + heme b <-> Fe(2+) + Protoporphyrin | intracellular | 4.99.1.1 | Mfla_0772 or MetaCyc_GHWJ_795_MONOMER | -
S-Adenosyl-L-methionine:uroporphyrin-III C-methyltransferase | H(+) + 2 H(+) + siroheme <-> Fe(2+) + sirohydrochlorin | intracellular | 4.99.1.4 | Mfla_0652 or MetaCyc_GHWJ_674_MONOMER | -
S-Adenosyl-L-methionine:uroporphyrin-III C-methyltransferase | H(+) + NADH(2-) + sirohydrochlorin <-> NAD(+) + dihydrosirohydrochlorin | intracellular | 1.3.1.76, 2.1.1.107 | Mfla_0652 | -
5-aminolevulinate hydro-lyase (adding 5-aminolevulinate and cyclizing; porphobilinogen-forming) | H(+) + 2 H2O + porphobilinogen(1-) <-> 2 5-aminolevulinate | intracellular | 4.2.1.24 | Mfla_2464 or MetaCyc_GHWJ_2523_MONOMER | -
ATP:cob(I)yrinic acid-a,c-diamide Cobeta-adenosyltransferase | H(+) + ATP + Cob(I)yrinate a,c diamide <-> adenosylcob(III)yrinate a,c-diamide + triphosphate(4-) | intracellular | 2.5.1.17 | Mfla_0120 or Mfla_0623 | -
R05225 | 4 H(+) + 4 ADP + adenosylcobyrate + 4 L-glutamate + 4 phosphate <-> adenosylcob(III)yrinate a,c-diamide + 4 H2O + 4 ATP + 4 L-glutamine zwitterion | intracellular | 6.3.5.10 | Mfla_0103 or MetaCyc_GHWJ_113_MONOMER | -
R05224 | 2 H2O + 2 ATP + 2 L-glutamine zwitterion + hydrogenobyrinate <-> 2 H(+) + 2 ADP + 2 L-glutamate + 2 phosphate + hydrogenobyrinate a,c-diamide | intracellular | 6.3.5.9 | Mfla_0119 or MetaCyc_GHWJ_2137_MONOMER or MetaCyc_GHWJ_130_MONOMER | -
cobyrinate:L-glutamine amido-ligase (ADP-forming) | 2 H(+) + 2 ADP + 2 L-glutamate + 2 phosphate + cob(II)yrinic acid a,c diamide(4-) <-> cob(II)yrinate(6-) + 2 H2O + 2 ATP + 2 L-glutamine zwitterion | intracellular | 6.3.5.11 | Mfla_0119 | -
hydrogenobyrinic-acid-a,c-diamide:cobalt cobalt-ligase (ADP-forming) | H2O + ATP + Co(2+) + hydrogenobyrinate a,c-diamide <-> 3 H(+) + ADP + phosphate + cob(II)yrinic acid a,c diamide(4-) | intracellular | 6.6.1.2 | Mfla_0118 or MetaCyc_GHWJ_129_MONOMER | -
ATP:cobinamide Cobeta-adenosyltransferase | H(+) + cob(I)inamide + ATP <-> triphosphate(4-) + adenosylcobinamide | intracellular | 2.5.1.17 | Mfla_0120 or Mfla_0623 or MetaCyc_GHWJ_645_MONOMER or MetaCyc_GHWJ_131_MONOMER | -
R05221 | H(+) + ADP + adenosylcobinamide phosphate(1-) <-> ATP + adenosylcobinamide | intracellular | 2.7.1.156 | Mfla_0113 or MetaCyc_GHWJ_124_MONOMER | -
R06558 | H(+) + GTP + adenosylcobinamide <-> H(+) + GDP(2-) + adenosylcobinamide phosphate(1-) | intracellular | 2.7.1.156 | Mfla_0113 | -
adenosylcobyric acid:(R)-1-aminopropan-2-yl phosphate ligase | H(+) + ADP + adenosylcobinamide phosphate(1-) + phosphate <-> (R)-1-ammoniopropan-2-yl phosphate(1-) + ATP + adenosylcobyrate | intracellular | 6.3.1.10 | Mfla_0101 or Mfla_0102 or Mfla_2432 or MetaCyc_GHWJ_112_MONOMER or MetaCyc_GHWJ_2491_MONOMER | -
adenosylcobyric acid:(R)-1-aminopropan-2-ol ligase (ADP-forming) | H(+) + adenosylcobinamide + ADP + phosphate <-> (2R)-2-hydroxypropylammonium + ATP + adenosylcobyrate | intracellular | 6.3.1.10 | Mfla_0101 or Mfla_0102 or Mfla_2432 | -
adenosylcobinamide amidohydrolase | H2O + adenosylcobinamide <-> (2R)-2-hydroxypropylammonium + adenosylcobyrate | intracellular | 3.5.1.90 | Mfla_0101 or Mfla_0102 or Mfla_2432 | -
ATP:cob(I)alamin Co-beta-adenosyltransferase | H(+) + ATP + cob(I)alamin <-> triphosphate(4-) + adenosylcobalamin | intracellular | 2.5.1.17 | MetaCyc_GHWJ_645_MONOMER or MetaCyc_GHWJ_131_MONOMER | -
Precorrin 8X 11,12-methylmutase | H(+) + precorrin-8X(7-) <-> hydrogenobyrinate | intracellular | 5.4.1.2 | - | -

Subsystem: Porphyrin and chlorophyll metabolism